One subsystem of Lactobacillus plantarum strain Nizo2753 (Tjmoutinho/Lactobacillus), a genome-scale metabolic model of Lactiplantibacillus plantarum: 8 reactions and 9 genes.
The model file names no subsystems; reactions are grouped by the subsystem or pathway that their identifiers have in BiGG, VMH, KEGG or MetaCyc, so a group may be only a fragment of its pathway.

1. Nicotinamide amidohydrolase, EC 3.5.1.19, 3.5.1.4
   H2O + Nicotinamide => NH3 + Niacin  (cytosol)
   Genes: 1590_._209_._peg_._2635

2. Nicotinate D-ribonucleotide:diphosphate phosphoribosyltransferase, EC 2.4.2.11
   PPi + Nicotinate ribonucleotide <=> PRPP + Niacin  (cytosol)
   Genes: 1590_._209_._peg_._2466 or 1590_._209_._peg_._2509

3. Nicotinate-nucleotide:pyrophosphate phosphoribosyltransferase (carboxylating), EC 2.4.2.19
   H+ + PRPP + Quinolinate => CO2 + PPi + Nicotinate ribonucleotide  (cytosol)
   Genes: 1590_._209_._peg_._2106

4. ATP:nicotinamide-nucleotide adenylyltransferase, EC 2.7.7.1, 2.7.7.18
   ATP + Nicotinate ribonucleotide <=> PPi + Deamido-NAD  (cytosol)
   Genes: 1590_._209_._peg_._586 or 1590_._209_._peg_._586

5. deamido-NAD+:ammonia ligase (AMP-forming), EC 6.3.1.5, 6.3.5.1
   ATP + NH3 + Deamido-NAD => NAD + PPi + AMP + 2 H+  (cytosol)
   Genes: 1590_._209_._peg_._2465

6. ATP:N-ribosylnicotinamide 5'-phosphotransferase, EC 2.7.1.22
   ATP + N-Ribosylnicotinamide <=> ADP + H+ + Nicotinamide ribonucleotide  (cytosol)
   Genes: 1590_._209_._peg_._1169 or 1590_._209_._peg_._154

7. ATP:nicotinamide-nucleotide adenylyltransferase, EC 2.7.7.1, 2.7.7.18
   ATP + Nicotinamide ribonucleotide <=> NAD + PPi  (cytosol)
   Genes: 1590_._209_._peg_._586

8. ATP:NAD+ 2'-phosphotransferase, EC 2.7.1.23
   ATP + NAD <=> NADP + ADP + H+  (cytosol)
   Genes: 1590_._209_._peg_._1151

Subsystem: Nicotinate and nicotinamide metabolism